Citrate cycle (TCA cycle) in an organism or community that the file does not name
Subsystem of acAMD-2_SEED_model (celawson87/reverseEcology), a genome-scale metabolic model of an organism or community that the file does not name. It holds 6 reactions and 8 genes.
The model file names no subsystems; reactions are grouped by the subsystem or pathway that their identifiers have in BiGG, VMH, KEGG or MetaCyc, so a group may be only a fragment of its pathway.

- NADP + Isocitrate <-> H+ + Oxalosuccinate + NADPH in the cytosol_0. Isocitrate:NADP+ oxidoreductase (decarboxylating) (EC 1.1.1.42), encoded by acAMD-2_CDS_655.
- H+ + Oxalosuccinate -> CO2 + 2-Oxoglutarate in the cytosol_0. Oxalosuccinate:NADP+ oxidoreductase (decarboxylating) (EC 1.1.1.42), encoded by acAMD-2_CDS_655.
- L-Malate + NAD <-> H+ + Oxaloacetate + NADH in the cytosol_0. (S)-malate:NAD+ oxidoreductase (EC 1.1.1.37), encoded by acAMD-2_CDS_656.
- Oxaloacetate + H2O + Acetyl-CoA -> Citrate + H+ + CoA in the cytosol_0. Citrate oxaloacetate-lyase ((pro-3S)-CH2COO- -> acetyl-CoA) (EC 2.3.3.1), encoded by acAMD-2_CDS_193 or acAMD-2_CDS_62 or acAMD-2_CDS_61.
- L-Malate <-> H2O + Fumarate in the cytosol_0. (S)-Malate hydro-lyase (EC 4.2.1.2), encoded by acAMD-2_CDS_33.
- Succinate + ATP + CoA <-> Succinyl-CoA + Phosphate + ADP in the cytosol_0. Succinate:CoA ligase (ADP-forming) (EC 6.2.1.4), encoded by acAMD-2_CDS_663 and acAMD-2_CDS_662.

Genes: acAMD-2_CDS_655, acAMD-2_CDS_656, acAMD-2_CDS_33, acAMD-2_CDS_193, acAMD-2_CDS_62, acAMD-2_CDS_61, acAMD-2_CDS_663, acAMD-2_CDS_662